# Cardiolipin Biosynthesis CL(11:0/i-13:0/i-15:0/a-17:0) (SMP0614237)

Organism: Rattus norvegicus
Category: Metabolite Pathway / Metabolic
Propagated by homology from SMP0187433

## Description
Cardiolipin (CL) is an important component of the inner mitochondrial membrane where it constitutes about 20% of the total lipid composition. It is essential for the optimal function of numerous enzymes that are involved in mitochondrial energy metabolism (Wikipedia). Cardiolipin biosynthesis occurs mainly in the mitochondria, but there also exists an alternative synthesis route for CDP-diacylglycerol that takes place in the endoplasmic reticulum. This second route may supplement this pathway. All membrane-localized enzymes are coloured dark green in the image. First, dihydroxyacetone phosphate (or glycerone phosphate) from glycolysis is used by the cytosolic enzyme glycerol-3-phosphate dehydrogenase [NAD(+)] to synthesize sn-glycerol 3-phosphate. Second, the mitochondrial outer membrane enzyme glycerol-3-phosphate acyltransferase esterifies an acyl-group to the sn-1 position of sn-glycerol 3-phosphate to form 1-acyl-sn-glycerol 3-phosphate (lysophosphatidic acid or LPA). Third, the enzyme 1-acyl-sn-glycerol-3-phosphate acyltransferase converts LPA into phosphatidic acid (PA or 1,2-diacyl-sn-glycerol 3-phosphate) by esterifying an acyl-group to the sn-2 position of the glycerol backbone. PA is then transferred to the inner mitochondrial membrane to continue cardiolipin synthesis. Fourth, magnesium-dependent phosphatidate cytidylyltransferase catalyzes the conversion of PA into CDP-diacylglycerol. Fifth, CDP-diacylglycerol--glycerol-3-phosphate 3-phosphatidyltransferase synthesizes phosphatidylglycerophosphate (PGP). Sixth, phosphatidylglycerophosphatase and protein-tyrosine phosphatase dephosphorylates PGP to form phosphatidylglycerol (PG). Last, cardiolipin synthase catalyzes the synthesis of cardiolipin by transferring a phosphatidyl group from a second CDP-diacylglycerol to PG. It requires a divalent metal cation cofactor.

## References
PMID 15057822, PMID 22673903, PMID 15489334, PMID 15632090